Organism: Bos taurus
Category: Metabolic
Propagated by homology from PW040141

Description:
A triglyceride (TG, triacylglycerol, TAG, or triacylglyceride) is an ester derived from glycerol and three fatty acids. Triglycerides are the main constituents of body fat in humans and other animals, as well as vegetable fat. They are also present in the blood to enable the bidirectional transference of adipose fat and blood glucose from the liver, and are a major component of human skin oils. (Wikipedia) De novo biosynthesis of triglycerides is also known as the phosphatidic acid pathway, and it is mainly associated with the liver and adipose tissue. All membrane-localized enzymes are coloured dark green in the image. First, dihydroxyacetone phosphate (or glycerone phosphate) from glycolysis is used by the cytosolic enzyme glycerol-3-phosphate dehydrogenase [NAD(+)] to synthesize sn-glycerol 3-phosphate. Second, the mitochondrial outer membrane enzyme glycerol-3-phosphate acyltransferase esterifies an acyl-group to the sn-1 position of sn-glycerol 3-phosphate to form 1-acyl-sn-glycerol 3-phosphate (lysophosphatidic acid or LPA). The next three steps are localized to the endoplasmic reticulum membrane. The enzyme 1-acyl-sn-glycerol-3-phosphate acyltransferase converts LPA into phosphatidic acid (1,2-diacyl-sn-glycerol 3-phosphate) by esterifying an acyl-group to the sn-2 position of the glycerol backbone. Next, magnesium-dependent phosphatidate phosphatase catalyzes the conversion of phosphatidic acid into diacylglycerol. Last, the enzyme diacylglycerol O-acyltransferase synthesizes triacylglycerol from diacylglycerol and a fatty acyl-CoA.

Reactions among these elements:
1. Dihydroxyacetone phosphate + NADH => Glycerol 3-phosphate + NAD; catalyst: Glycerol-3-phosphate dehydrogenase [NAD(+)], cytoplasmic (GPD1)
2. Anteisopentacosanoyl-CoA + Glycerol 3-phosphate => Coenzyme A + LysoPA(a-25:0/0:0); catalyst: Glycerol-3-phosphate acyltransferase (GNPAT)
3. LysoPA(a-25:0/0:0) + Anteisopentacosanoyl-CoA => Coenzyme A + PA(a-25:0/a-25:0); catalyst: 1-Acyl-sn-glycerol-3-phosphate acyltransferase (AGPAT1)
4. PA(a-25:0/a-25:0) + Water => DG(a-25:0/a-25:0/0:0) + Phosphate; catalyst: Phosphatidate phosphatase
5. DG(a-25:0/a-25:0/0:0) + Eicosanoyl-CoA => TG(a-25:0/a-25:0/20:0) + Coenzyme A; catalyst: Diacylglycerol O-acyltransferase

Proteins:
Glycerol-3-phosphate dehydrogenase [NAD(+)], cytoplasmic (GPD1, Q5EA88)

Metabolites:
Anteisopentacosanoyl-CoA; Coenzyme A; DG(a-25:0/a-25:0/0:0); Dihydroxyacetone phosphate; Eicosanoyl-CoA; Glycerol 3-phosphate; Hydrogen Ion; LysoPA(a-25:0/0:0); NAD; NADH; PA(a-25:0/a-25:0); Phosphate; TG(a-25:0/a-25:0/20:0); Water

Pathway: De Novo Triacylglycerol Biosynthesis TG(a-25:0/a-25:0/20:0) (PW165003)